Pathway: ABC transporters - Pectobacterium parmentieri WPP163
KEGG pathway pwa02010
Organism: Pectobacterium parmentieri WPP163 (Prokaryotes > Bacteria > Enterobacteria > Pectobacterium)
Derived from the reference map by orthology, which does not show that the pathway is active here.
Class: Environmental Information Processing > Membrane transport

Interactions and regulation (reference wiring, genes placed by orthology)
Sulfate/Thiosulfate is linked to the complex of Pecwa_1186 [cysA] + Pecwa_1004 [cysW]/Pecwa_1185 [cysW] + Pecwa_1003 [cysU]/Pecwa_1184 [cysU] + Pecwa_1002 [cysP] (relation type not given).
Nitrate/Nitrite/Cyanate is linked to the complex of Pecwa_1542 [nrtB] + Pecwa_1541 [nrtA] (relation type not given).

Genes
Pecwa_1002: sulfate ABC transporter, periplasmic sulfate-binding protein [K02048]
Pecwa_1183: sulfate ABC transporter, periplasmic sulfate-binding protein [K23163]
Pecwa_1003: sulfate ABC transporter, inner membrane subunit CysT [K02046]
Pecwa_1184: sulfate ABC transporter, inner membrane subunit CysT [K02046]
Pecwa_1004: sulfate ABC transporter, inner membrane subunit CysW [K02047]
Pecwa_1185: sulfate ABC transporter, inner membrane subunit CysW [K02047]
Pecwa_1186: sulfate ABC transporter, ATPase subunit [K02045; EC 7.3.2.3]
Pecwa_1541: nitrate-binding proteint [K15576]
Pecwa_1542: nitrate ABC transporter, inner membrane subunit [K15577]
Pecwa_1543: nitrate ABC transporter, ATPase subunits
